Pathway: Fatty acid metabolism - Cricetulus griseus (Chinese hamster) (part 1 of 2)
KEGG pathway cge01212
Organism: Cricetulus griseus (Chinese hamster) (Eukaryotes > Animals > Mammals > Rodents)
Projected from a reference pathway through KEGG orthologs, so not all of it need apply to this organism.
Class: Pathway map

## Fatty acid biosynthesis, elongation (module M00083, complete in this genome)
1. Acetyl-[acyl-carrier protein] + Malonyl-[acyl-carrier protein] => Acetoacetyl-[acp]. Acetyl-[acyl-carrier protein] + Malonyl-[acyl-carrier protein] <=> Acetoacetyl-[acp] + CO2 + Acyl-carrier protein (R04355, EC 2.3.1.179, 2.3.1.85). Catalysed by fatty acid synthase, animal type: Fasn (100689207); 3-oxoacyl-[acyl-carrier-protein] synthase II: Oxsm (100769182).
2. Acetoacetyl-[acp] => (3R)-3-Hydroxybutanoyl-[acyl-carrier protein]. (3R)-3-Hydroxybutanoyl-[acyl-carrier protein] + NADP+ <=> Acetoacetyl-[acp] + NADPH + H+ (R04533, EC 2.3.1.85, 1.1.1.-). Catalysed by fatty acid synthase, animal type: Fasn; carbonyl reductase 4 / 3-oxoacyl-[acyl-carrier protein] reductase beta subunit: Cbr4 (100758439).
3. (3R)-3-Hydroxybutanoyl-[acyl-carrier protein] => But-2-enoyl-[acyl-carrier protein]. (3R)-3-Hydroxybutanoyl-[acyl-carrier protein] <=> But-2-enoyl-[acyl-carrier protein] + H2O (R04428, EC 2.3.1.85, 4.2.1.-). Catalysed by fatty acid synthase, animal type: Fasn; 3-hydroxyacyl-thioester dehydratase, animal type: Htd2 (113832350).
4. But-2-enoyl-[acyl-carrier protein] => Butyryl-[acp]. Butyryl-[acp] + NADP+ <=> But-2-enoyl-[acyl-carrier protein] + NADPH + H+ (R04430, EC 2.3.1.85, 1.3.1.-). Catalysed by fatty acid synthase, animal type: Fasn; mitochondrial enoyl-[acyl-carrier protein] reductase / trans-2-enoyl-CoA reductase: Mecr (100767445).
5. Butyryl-[acp] + Malonyl-[acyl-carrier protein] => 3-Oxohexanoyl-[acp]. Butyryl-[acp] + Malonyl-[acyl-carrier protein] <=> 3-Oxohexanoyl-[acp] + CO2 + Acyl-carrier protein (R04952, EC 2.3.1.179, 2.3.1.85). Catalysed by fatty acid synthase, animal type: Fasn; 3-oxoacyl-[acyl-carrier-protein] synthase II: Oxsm.
6. 3-Oxohexanoyl-[acp] => (3R)-3-Hydroxyhexanoyl-[acyl-carrier protein]. (3R)-3-Hydroxyhexanoyl-[acyl-carrier protein] + NADP+ <=> 3-Oxohexanoyl-[acp] + NADPH + H+ (R04953, EC 2.3.1.85, 1.1.1.-). Catalysed by fatty acid synthase, animal type: Fasn; carbonyl reductase 4 / 3-oxoacyl-[acyl-carrier protein] reductase beta subunit: Cbr4.
7. (3R)-3-Hydroxyhexanoyl-[acyl-carrier protein] => trans-Hex-2-enoyl-[acp]. (3R)-3-Hydroxyhexanoyl-[acyl-carrier protein] <=> trans-Hex-2-enoyl-[acp] + H2O (R04954, EC 2.3.1.85, 4.2.1.-). Catalysed by fatty acid synthase, animal type: Fasn; 3-hydroxyacyl-thioester dehydratase, animal type: Htd2.
8. trans-Hex-2-enoyl-[acp] => Hexanoyl-[acp]. Hexanoyl-[acp] + NADP+ <=> trans-Hex-2-enoyl-[acp] + NADPH + H+ (R04956, EC 2.3.1.85, 1.3.1.-). Catalysed by fatty acid synthase, animal type: Fasn; mitochondrial enoyl-[acyl-carrier protein] reductase / trans-2-enoyl-CoA reductase: Mecr.
9. Hexanoyl-[acp] + Malonyl-[acyl-carrier protein] => 3-Oxooctanoyl-[acp]. Hexanoyl-[acp] + Malonyl-[acyl-carrier protein] <=> 3-Oxooctanoyl-[acp] + CO2 + Acyl-carrier protein (R04957, EC 2.3.1.179, 2.3.1.85). Catalysed by fatty acid synthase, animal type: Fasn; 3-oxoacyl-[acyl-carrier-protein] synthase II: Oxsm.
10. 3-Oxooctanoyl-[acp] => (3R)-3-Hydroxyoctanoyl-[acyl-carrier protein]. (3R)-3-Hydroxyoctanoyl-[acyl-carrier protein] + NADP+ <=> 3-Oxooctanoyl-[acp] + NADPH + H+ (R04536, EC 2.3.1.85, 1.1.1.-). Catalysed by fatty acid synthase, animal type: Fasn; carbonyl reductase 4 / 3-oxoacyl-[acyl-carrier protein] reductase beta subunit: Cbr4.
11. (3R)-3-Hydroxyoctanoyl-[acyl-carrier protein] => trans-Oct-2-enoyl-[acp]. (3R)-3-Hydroxyoctanoyl-[acyl-carrier protein] <=> trans-Oct-2-enoyl-[acp] + H2O (R04537, EC 2.3.1.85, 4.2.1.-). Catalysed by fatty acid synthase, animal type: Fasn; 3-hydroxyacyl-thioester dehydratase, animal type: Htd2.
12. trans-Oct-2-enoyl-[acp] => Octanoyl-[acp]. Octanoyl-[acp] + NADP+ <=> trans-Oct-2-enoyl-[acp] + NADPH + H+ (R04959, EC 2.3.1.85, 1.3.1.-). Catalysed by fatty acid synthase, animal type: Fasn; mitochondrial enoyl-[acyl-carrier protein] reductase / trans-2-enoyl-CoA reductase: Mecr.
13. Octanoyl-[acp] + Malonyl-[acyl-carrier protein] => 3-Oxodecanoyl-[acp]. Octanoyl-[acp] + Malonyl-[acyl-carrier protein] <=> 3-Oxodecanoyl-[acp] + CO2 + Acyl-carrier protein (R04960, EC 2.3.1.179, 2.3.1.85). Catalysed by fatty acid synthase, animal type: Fasn; 3-oxoacyl-[acyl-carrier-protein] synthase II: Oxsm.
14. 3-Oxodecanoyl-[acp] => (3R)-3-Hydroxydecanoyl-[acyl-carrier protein]. (3R)-3-Hydroxydecanoyl-[acyl-carrier protein] + NADP+ <=> 3-Oxodecanoyl-[acp] + NADPH (R04534, EC 2.3.1.85, 1.1.1.-). Catalysed by fatty acid synthase, animal type: Fasn; carbonyl reductase 4 / 3-oxoacyl-[acyl-carrier protein] reductase beta subunit: Cbr4.
15. (3R)-3-Hydroxydecanoyl-[acyl-carrier protein] => trans-Dec-2-enoyl-[acp]. (3R)-3-Hydroxydecanoyl-[acyl-carrier protein] <=> trans-Dec-2-enoyl-[acp] + H2O (R04535, EC 2.3.1.85, 4.2.1.-). Catalysed by fatty acid synthase, animal type: Fasn; 3-hydroxyacyl-thioester dehydratase, animal type: Htd2.
16. trans-Dec-2-enoyl-[acp] => Decanoyl-[acp]. Decanoyl-[acp] + NADP+ <=> trans-Dec-2-enoyl-[acp] + NADPH + H+ (R04962, EC 2.3.1.85, 1.3.1.-). Catalysed by fatty acid synthase, animal type: Fasn; mitochondrial enoyl-[acyl-carrier protein] reductase / trans-2-enoyl-CoA reductase: Mecr.
17. Decanoyl-[acp] + Malonyl-[acyl-carrier protein] => 3-Oxododecanoyl-[acp]. Decanoyl-[acp] + Malonyl-[acyl-carrier protein] <=> 3-Oxododecanoyl-[acp] + CO2 + Acyl-carrier protein (R04963, EC 2.3.1.179, 2.3.1.85). Catalysed by fatty acid synthase, animal type: Fasn; 3-oxoacyl-[acyl-carrier-protein] synthase II: Oxsm.
18. 3-Oxododecanoyl-[acp] => (3R)-3-Hydroxydodecanoyl-[acyl-carrier protein]. (3R)-3-Hydroxydodecanoyl-[acyl-carrier protein] + NADP+ <=> 3-Oxododecanoyl-[acp] + NADPH + H+ (R04964, EC 2.3.1.85, 1.1.1.-). Catalysed by fatty acid synthase, animal type: Fasn; carbonyl reductase 4 / 3-oxoacyl-[acyl-carrier protein] reductase beta subunit: Cbr4.
19. (3R)-3-Hydroxydodecanoyl-[acyl-carrier protein] => trans-Dodec-2-enoyl-[acp]. (3R)-3-Hydroxydodecanoyl-[acyl-carrier protein] <=> trans-Dodec-2-enoyl-[acp] + H2O (R04965, EC 2.3.1.85, 4.2.1.-). Catalysed by fatty acid synthase, animal type: Fasn; 3-hydroxyacyl-thioester dehydratase, animal type: Htd2.
20. trans-Dodec-2-enoyl-[acp] => Dodecanoyl-[acyl-carrier protein]. Dodecanoyl-[acyl-carrier protein] + NADP+ <=> trans-Dodec-2-enoyl-[acp] + NADPH + H+ (R04725, EC 2.3.1.85, 1.3.1.-). Catalysed by fatty acid synthase, animal type: Fasn; mitochondrial enoyl-[acyl-carrier protein] reductase / trans-2-enoyl-CoA reductase: Mecr.
21. Dodecanoyl-[acyl-carrier protein] + Malonyl-[acyl-carrier protein] => 3-Oxotetradecanoyl-[acp]. Dodecanoyl-[acyl-carrier protein] + Malonyl-[acyl-carrier protein] <=> 3-Oxotetradecanoyl-[acp] + CO2 + Acyl-carrier protein (R04726, EC 2.3.1.179, 2.3.1.85). Catalysed by fatty acid synthase, animal type: Fasn; 3-oxoacyl-[acyl-carrier-protein] synthase II: Oxsm.
22. 3-Oxotetradecanoyl-[acp] => (3R)-3-Hydroxytetradecanoyl-[acyl-carrier protein]. (3R)-3-Hydroxytetradecanoyl-[acyl-carrier protein] + NADP+ <=> 3-Oxotetradecanoyl-[acp] + NADPH + H+ (R04566, EC 2.3.1.85, 1.1.1.-). Catalysed by fatty acid synthase, animal type: Fasn; carbonyl reductase 4 / 3-oxoacyl-[acyl-carrier protein] reductase beta subunit: Cbr4.
23. (3R)-3-Hydroxytetradecanoyl-[acyl-carrier protein] => trans-Tetradec-2-enoyl-[acp]. (3R)-3-Hydroxytetradecanoyl-[acyl-carrier protein] <=> trans-Tetradec-2-enoyl-[acp] + H2O (R04568, EC 2.3.1.85, 4.2.1.-). Catalysed by fatty acid synthase, animal type: Fasn; 3-hydroxyacyl-thioester dehydratase, animal type: Htd2.
24. trans-Tetradec-2-enoyl-[acp] => Tetradecanoyl-[acp]. Tetradecanoyl-[acp] + NADP+ <=> trans-Tetradec-2-enoyl-[acp] + NADPH + H+ (R04967, EC 2.3.1.85, 1.3.1.-). Catalysed by fatty acid synthase, animal type: Fasn; mitochondrial enoyl-[acyl-carrier protein] reductase / trans-2-enoyl-CoA reductase: Mecr.
25. Tetradecanoyl-[acp] + Malonyl-[acyl-carrier protein] => 3-Oxohexadecanoyl-[acp]. Tetradecanoyl-[acp] + Malonyl-[acyl-carrier protein] <=> 3-Oxohexadecanoyl-[acp] + CO2 + Acyl-carrier protein (R04968, EC 2.3.1.179, 2.3.1.85). Catalysed by fatty acid synthase, animal type: Fasn; 3-oxoacyl-[acyl-carrier-protein] synthase II: Oxsm.
26. 3-Oxohexadecanoyl-[acp] => (3R)-3-Hydroxypalmitoyl-[acyl-carrier protein]. (3R)-3-Hydroxypalmitoyl-[acyl-carrier protein] + NADP+ <=> 3-Oxohexadecanoyl-[acp] + NADPH + H+ (R04543, EC 2.3.1.85, 1.1.1.-). Catalysed by fatty acid synthase, animal type: Fasn; carbonyl reductase 4 / 3-oxoacyl-[acyl-carrier protein] reductase beta subunit: Cbr4.
27. (3R)-3-Hydroxypalmitoyl-[acyl-carrier protein] => trans-Hexadec-2-enoyl-[acp]. (3R)-3-Hydroxypalmitoyl-[acyl-carrier protein] <=> trans-Hexadec-2-enoyl-[acp] + H2O (R04544, EC 2.3.1.85, 4.2.1.-). Catalysed by fatty acid synthase, animal type: Fasn; 3-hydroxyacyl-thioester dehydratase, animal type: Htd2.
28. trans-Hexadec-2-enoyl-[acp] => Hexadecanoyl-[acp]. Hexadecanoyl-[acp] + NADP+ <=> trans-Hexadec-2-enoyl-[acp] + NADPH + H+ (R04970, EC 2.3.1.85, 1.3.1.-). Catalysed by fatty acid synthase, animal type: Fasn; mitochondrial enoyl-[acyl-carrier protein] reductase / trans-2-enoyl-CoA reductase: Mecr.

## beta-Oxidation (module M00087, complete in this genome)
1. Palmitoyl-CoA => trans-Hexadec-2-enoyl-CoA. Palmitoyl-CoA + FAD <=> trans-Hexadec-2-enoyl-CoA + FADH2 (R01279, EC 1.3.3.6, 1.3.8.7, 1.3.8.8, 1.3.8.9). Catalysed by acyl-CoA oxidase: Acox1 (100689199), Acox3 (100767060); acyl-CoA dehydrogenase: Acadm (100763159); long-chain-acyl-CoA dehydrogenase: Acadl (100759026); very long chain acyl-CoA dehydrogenase: Acadvl (100767527).
2. trans-Hexadec-2-enoyl-CoA <=> (S)-3-Hydroxyhexadecanoyl-CoA. (S)-3-Hydroxyhexadecanoyl-CoA <=> trans-Hexadec-2-enoyl-CoA + H2O (R04738, EC 4.2.1.17). Catalysed by enoyl-CoA hydratase: Echs1 (100754654); enoyl-CoA hydratase / 3-hydroxyacyl-CoA dehydrogenase / 3,2-trans-enoyl-CoA isomerase: Ehhadh (100754698); enoyl-CoA hydratase / long-chain 3-hydroxyacyl-CoA dehydrogenase: Hadha (100757947).
3. (S)-3-Hydroxyhexadecanoyl-CoA <=> 3-Oxopalmitoyl-CoA. (S)-3-Hydroxyhexadecanoyl-CoA + NAD+ <=> 3-Oxopalmitoyl-CoA + NADH + H+ (R04737, EC 1.1.1.211, 1.1.1.35). Catalysed by 3-hydroxyacyl-CoA dehydrogenase: Hadh (100761491); enoyl-CoA hydratase / 3-hydroxyacyl-CoA dehydrogenase / 3,2-trans-enoyl-CoA isomerase: Ehhadh; enoyl-CoA hydratase / long-chain 3-hydroxyacyl-CoA dehydrogenase: Hadha.
4. 3-Oxopalmitoyl-CoA <=> Tetradecanoyl-CoA + Acetyl-CoA. Tetradecanoyl-CoA + Acetyl-CoA <=> CoA + 3-Oxopalmitoyl-CoA (R03991, EC 2.3.1.16). Catalysed by acetyl-CoA acyltransferase 2: Acaa2 (100765829); acetyl-CoA acyltransferase: Hadhb (100758239); acetyl-CoA acyltransferase 1: 100753943, 100754813.
5. Tetradecanoyl-CoA => trans-Tetradec-2-enoyl-CoA. Tetradecanoyl-CoA + FAD <=> trans-Tetradec-2-enoyl-CoA + FADH2 (R03990, EC 1.3.3.6, 1.3.8.7, 1.3.8.8, 1.3.8.9). Catalysed by acyl-CoA oxidase: Acox1, Acox3; acyl-CoA dehydrogenase: Acadm; long-chain-acyl-CoA dehydrogenase: Acadl; very long chain acyl-CoA dehydrogenase: Acadvl.
6. trans-Tetradec-2-enoyl-CoA <=> (S)-3-Hydroxytetradecanoyl-CoA. (S)-3-Hydroxytetradecanoyl-CoA <=> trans-Tetradec-2-enoyl-CoA + H2O (R04740, EC 4.2.1.17). Catalysed by enoyl-CoA hydratase: Echs1; enoyl-CoA hydratase / 3-hydroxyacyl-CoA dehydrogenase / 3,2-trans-enoyl-CoA isomerase: Ehhadh; enoyl-CoA hydratase / long-chain 3-hydroxyacyl-CoA dehydrogenase: Hadha.
7. (S)-3-Hydroxytetradecanoyl-CoA <=> 3-Oxotetradecanoyl-CoA. (S)-3-Hydroxytetradecanoyl-CoA + NAD+ <=> 3-Oxotetradecanoyl-CoA + NADH (R04739, EC 1.1.1.211, 1.1.1.35). Catalysed by 3-hydroxyacyl-CoA dehydrogenase: Hadh; enoyl-CoA hydratase / 3-hydroxyacyl-CoA dehydrogenase / 3,2-trans-enoyl-CoA isomerase: Ehhadh; enoyl-CoA hydratase / long-chain 3-hydroxyacyl-CoA dehydrogenase: Hadha.
8. 3-Oxotetradecanoyl-CoA <=> Lauroyl-CoA + Acetyl-CoA. Lauroyl-CoA + Acetyl-CoA <=> CoA + 3-Oxotetradecanoyl-CoA (R03858, EC 2.3.1.16). Catalysed by acetyl-CoA acyltransferase 2: Acaa2; acetyl-CoA acyltransferase: Hadhb; acetyl-CoA acyltransferase 1: 100753943, 100754813.
9. Lauroyl-CoA => 2-trans-Dodecenoyl-CoA. Lauroyl-CoA + FAD <=> 2-trans-Dodecenoyl-CoA + FADH2 (R03857, EC 1.3.3.6, 1.3.8.7, 1.3.8.8). Catalysed by acyl-CoA oxidase: Acox1, Acox3; acyl-CoA dehydrogenase: Acadm; long-chain-acyl-CoA dehydrogenase: Acadl.
10. 2-trans-Dodecenoyl-CoA <=> (S)-3-Hydroxydodecanoyl-CoA. (S)-3-Hydroxydodecanoyl-CoA <=> 2-trans-Dodecenoyl-CoA + H2O (R04170, EC 4.2.1.17). Catalysed by enoyl-CoA hydratase: Echs1; enoyl-CoA hydratase / 3-hydroxyacyl-CoA dehydrogenase / 3,2-trans-enoyl-CoA isomerase: Ehhadh; enoyl-CoA hydratase / long-chain 3-hydroxyacyl-CoA dehydrogenase: Hadha.
11. (S)-3-Hydroxydodecanoyl-CoA <=> 3-Oxododecanoyl-CoA. (S)-3-Hydroxydodecanoyl-CoA + NAD+ <=> 3-Oxododecanoyl-CoA + NADH + H+ (R04741, EC 1.1.1.211, 1.1.1.35). Catalysed by 3-hydroxyacyl-CoA dehydrogenase: Hadh; enoyl-CoA hydratase / 3-hydroxyacyl-CoA dehydrogenase / 3,2-trans-enoyl-CoA isomerase: Ehhadh; enoyl-CoA hydratase / long-chain 3-hydroxyacyl-CoA dehydrogenase: Hadha.
12. 3-Oxododecanoyl-CoA <=> Decanoyl-CoA + Acetyl-CoA. Decanoyl-CoA + Acetyl-CoA <=> CoA + 3-Oxododecanoyl-CoA (R04742, EC 2.3.1.16). Catalysed by acetyl-CoA acyltransferase 2: Acaa2; acetyl-CoA acyltransferase: Hadhb; acetyl-CoA acyltransferase 1: 100753943, 100754813.
13. Decanoyl-CoA => trans-Dec-2-enoyl-CoA. Decanoyl-CoA + FAD <=> trans-Dec-2-enoyl-CoA + FADH2 (R04754, EC 1.3.3.6, 1.3.8.7, 1.3.8.8). Catalysed by acyl-CoA oxidase: Acox1, Acox3; acyl-CoA dehydrogenase: Acadm; long-chain-acyl-CoA dehydrogenase: Acadl.
14. trans-Dec-2-enoyl-CoA <=> (S)-Hydroxydecanoyl-CoA. (S)-Hydroxydecanoyl-CoA <=> trans-Dec-2-enoyl-CoA + H2O (R04744, EC 4.2.1.17). Catalysed by enoyl-CoA hydratase: Echs1; enoyl-CoA hydratase / 3-hydroxyacyl-CoA dehydrogenase / 3,2-trans-enoyl-CoA isomerase: Ehhadh; enoyl-CoA hydratase / long-chain 3-hydroxyacyl-CoA dehydrogenase: Hadha.
15. (S)-Hydroxydecanoyl-CoA <=> 3-Oxodecanoyl-CoA. (S)-Hydroxydecanoyl-CoA + NAD+ <=> 3-Oxodecanoyl-CoA + NADH + H+ (R04743, EC 1.1.1.211, 1.1.1.35). Catalysed by 3-hydroxyacyl-CoA dehydrogenase: Hadh; enoyl-CoA hydratase / 3-hydroxyacyl-CoA dehydrogenase / 3,2-trans-enoyl-CoA isomerase: Ehhadh; enoyl-CoA hydratase / long-chain 3-hydroxyacyl-CoA dehydrogenase: Hadha.
16. 3-Oxodecanoyl-CoA <=> Octanoyl-CoA + Acetyl-CoA. Octanoyl-CoA + Acetyl-CoA <=> CoA + 3-Oxodecanoyl-CoA (R03778, EC 2.3.1.16). Catalysed by acetyl-CoA acyltransferase 2: Acaa2; acetyl-CoA acyltransferase: Hadhb; acetyl-CoA acyltransferase 1: 100753943, 100754813.
17. Octanoyl-CoA => trans-Oct-2-enoyl-CoA. Octanoyl-CoA + FAD <=> trans-Oct-2-enoyl-CoA + FADH2 (R03777, EC 1.3.3.6, 1.3.8.7, 1.3.8.8). Catalysed by acyl-CoA oxidase: Acox1, Acox3; acyl-CoA dehydrogenase: Acadm; long-chain-acyl-CoA dehydrogenase: Acadl.
18. trans-Oct-2-enoyl-CoA <=> (S)-3-Hydroxyoctanoyl-CoA. (S)-3-Hydroxyoctanoyl-CoA <=> trans-Oct-2-enoyl-CoA + H2O (R04746, EC 4.2.1.17). Catalysed by enoyl-CoA hydratase: Echs1; enoyl-CoA hydratase / 3-hydroxyacyl-CoA dehydrogenase / 3,2-trans-enoyl-CoA isomerase: Ehhadh; enoyl-CoA hydratase / long-chain 3-hydroxyacyl-CoA dehydrogenase: Hadha.
19. (S)-3-Hydroxyoctanoyl-CoA <=> 3-Oxooctanoyl-CoA. (S)-3-Hydroxyoctanoyl-CoA + NAD+ <=> 3-Oxooctanoyl-CoA + NADH + H+ (R04745, EC 1.1.1.211, 1.1.1.35). Catalysed by 3-hydroxyacyl-CoA dehydrogenase: Hadh; enoyl-CoA hydratase / 3-hydroxyacyl-CoA dehydrogenase / 3,2-trans-enoyl-CoA isomerase: Ehhadh; enoyl-CoA hydratase / long-chain 3-hydroxyacyl-CoA dehydrogenase: Hadha.
20. 3-Oxooctanoyl-CoA <=> Hexanoyl-CoA + Acetyl-CoA. Hexanoyl-CoA + Acetyl-CoA <=> CoA + 3-Oxooctanoyl-CoA (R04747, EC 2.3.1.16). Catalysed by acetyl-CoA acyltransferase 2: Acaa2; acetyl-CoA acyltransferase: Hadhb; acetyl-CoA acyltransferase 1: 100753943, 100754813.
21. Hexanoyl-CoA => trans-Hex-2-enoyl-CoA. Hexanoyl-CoA + FAD <=> trans-Hex-2-enoyl-CoA + FADH2 (R04751, EC 1.3.3.6, 1.3.8.1, 1.3.8.5, 1.3.8.7, 1.3.8.8). Catalysed by acyl-CoA oxidase: Acox1, Acox3; butyryl-CoA dehydrogenase: Acads (100774097); acyl-CoA dehydrogenase: Acadm; long-chain-acyl-CoA dehydrogenase: Acadl; short-chain 2-methylacyl-CoA dehydrogenase: Acadsb (100766828).
22. trans-Hex-2-enoyl-CoA <=> (S)-Hydroxyhexanoyl-CoA. (S)-Hydroxyhexanoyl-CoA <=> trans-Hex-2-enoyl-CoA + H2O (R04749, EC 4.2.1.17). Catalysed by enoyl-CoA hydratase: Echs1; enoyl-CoA hydratase / 3-hydroxyacyl-CoA dehydrogenase / 3,2-trans-enoyl-CoA isomerase: Ehhadh; enoyl-CoA hydratase / long-chain 3-hydroxyacyl-CoA dehydrogenase: Hadha.
23. (S)-Hydroxyhexanoyl-CoA <=> 3-Oxohexanoyl-CoA. (S)-Hydroxyhexanoyl-CoA + NAD+ <=> 3-Oxohexanoyl-CoA + NADH + H+ (R04748, EC 1.1.1.211, 1.1.1.35). Catalysed by 3-hydroxyacyl-CoA dehydrogenase: Hadh; enoyl-CoA hydratase / 3-hydroxyacyl-CoA dehydrogenase / 3,2-trans-enoyl-CoA isomerase: Ehhadh; enoyl-CoA hydratase / long-chain 3-hydroxyacyl-CoA dehydrogenase: Hadha.
24. 3-Oxohexanoyl-CoA <=> Butanoyl-CoA + Acetyl-CoA. Acetyl-CoA + Butanoyl-CoA <=> CoA + 3-Oxohexanoyl-CoA (R01177, EC 2.3.1.16, 2.3.1.9). Catalysed by acetyl-CoA C-acetyltransferase: 100760000, Acat1 (100770936), 103163371; acetyl-CoA acyltransferase 2: Acaa2; acetyl-CoA acyltransferase: Hadhb; acetyl-CoA acyltransferase 1: 100753943, 100754813.
